Nucleotide sugar metabolism in Enterococcus faecalis TX0860
Subsystem of AGORA2 Enterococcus faecalis TX0860, a genome-scale metabolic model of Enterococcus faecalis TX0860, version 2.01. It holds 5 reactions and 12 genes.

1. CDP-3,6-dideoxy-D-glucose 2-epimerase (DDOGE)
   CDP-3,6-dideoxy-D-glucose <-> CDP-3,6-dideoxy-D-mannose  (cytosol)
   Genes: WP_002404388.1 or HMPREF9515_RS07905

2. Glucose-1-Phosphate Thymidylyltransferase (G1PTT), EC 2.7.7.24
   dTTP + D-Glucose 1-phosphate + H+ -> dTDP-glucose(2-) + Diphosphate  (cytosol)
   Genes: HMPREF9515_RS12390 or WP_002364387.1
   MetaNetX MNXR69063

3. DTDPglucose 4, 6-Dehydratase (TDPGDH), EC 4.2.1.46
   dTDP-glucose(2-) -> dTDP-4-dehydro-6-deoxy-alpha-D-glucose(2-) + H2O  (cytosol)
   Genes: WP_002359895.1 or HMPREF9515_RS12380
   MetaNetX MNXR5009

4. ADP:D-ribose-5-phosphate adenylyltransferase (R5PAT)
   ADP + H+ + alpha-D-Ribose 5-phosphate <-> ADPribose + phosphate  (cytosol)
   Genes: WP_002360556.1 or WP_002359917.1 or HMPREF9515_RS09035 or HMPREF9515_RS04190

5. ATP:D-ribose-5-phosphate 1-phosphotransferase (R5PPT)
   ATP + alpha-D-Ribose 5-phosphate <-> ADP + H+ + D-Ribose 1,5-bisphosphate  (cytosol)
   Genes: HMPREF9515_RS17945 or WP_002356618.1